A KEGG organism pathway
Organism: Azospirillum baldaniorum Sp245 (Prokaryotes > Bacteria > Alphaproteobacteria > Azospirillum) (part 5 of 9)
Projected from a reference pathway through KEGG orthologs, so not all of it need apply to this organism.

Reaction sequence 73 (genes listed for only part of it)
(5) 5-Methylthio-D-ribose <=> S-Methyl-5-thio-D-ribose 1-phosphate. Reaction R04143. No gene is listed for this step.
Alternative to steps 4-5: 5'-Methylthioadenosine <=> S-Methyl-5-thio-D-ribose 1-phosphate. 5'-Methylthioadenosine + Orthophosphate <=> Adenine + S-Methyl-5-thio-D-ribose 1-phosphate (R01402, EC 2.4.2.28). Catalysed by 5'-methylthioadenosine phosphorylase: AZOBR_140222; purine-nucleoside/S-methyl-5'-thioadenosine phosphorylase / adenosine deaminase: conserved protein of unknown function.
(6) S-Methyl-5-thio-D-ribose 1-phosphate <=> S-Methyl-5-thio-D-ribulose 1-phosphate (R04420, EC 5.3.1.23). Catalysed by methylthioribose-1-phosphate isomerase: mtnA (AZOBR_40062).
(7) S-Methyl-5-thio-D-ribulose 1-phosphate <=> 2,3-Diketo-5-methylthiopentyl-1-phosphate. Reaction R07392. No gene is listed for this step.
(8) 2,3-Diketo-5-methylthiopentyl-1-phosphate <=> 2-Hydroxy-3-keto-5-methylthiopentenyl-1-phosphate. Reaction R07393. No gene is listed for this step.
(9) 2-Hydroxy-3-keto-5-methylthiopentenyl-1-phosphate <=> 1,2-Dihydroxy-5-(methylthio)pent-1-en-3-one. Reaction R07394. No gene is listed for this step.
(10) 1,2-Dihydroxy-5-(methylthio)pent-1-en-3-one <=> 4-Methylthio-2-oxobutanoic acid. 1,2-Dihydroxy-5-(methylthio)pent-1-en-3-one + Oxygen <=> 4-Methylthio-2-oxobutanoic acid + Formate (R07364, EC 1.13.11.54). Catalysed by 1,2-dihydroxy-3-keto-5-methylthiopentene dioxygenase: AZOBR_140281.
(11) 4-Methylthio-2-oxobutanoic acid => L-Methionine. Reaction R07396 or R12507. No gene is listed for this step.

Reaction sequence 74 (genes listed for only part of it)
(1) Chorismate <=> 4-Hydroxybenzoate. Reaction R01302. No gene is listed for this step.
(2) 4-Hydroxybenzoate + all-trans-Polyprenyl diphosphate <=> 4-Hydroxy-3-polyprenylbenzoate. all-trans-Polyprenyl diphosphate + 4-Hydroxybenzoate <=> 4-Hydroxy-3-polyprenylbenzoate + Diphosphate (R05000, EC 2.5.1.39). Catalysed by 4-hydroxybenzoate polyprenyltransferase: ubiA (AZOBR_180005).
(3) 4-Hydroxy-3-polyprenylbenzoate <=> 2-Polyprenylphenol. 2-Polyprenylphenol + CO2 <=> 4-Hydroxy-3-polyprenylbenzoate (R04985, EC 4.1.1.98). Catalysed by 4-hydroxy-3-polyprenylbenzoate decarboxylase: ubiD (AZOBR_180009); flavin prenyltransferase: ubiX (AZOBR_100024).
(4) 2-Polyprenylphenol <=> 2-Polyprenyl-6-hydroxyphenol. Reaction R08768. No gene is listed for this step.
(5) 2-Polyprenyl-6-hydroxyphenol <=> 2-Polyprenyl-6-methoxyphenol. 2-Polyprenyl-6-hydroxyphenol + S-Adenosyl-L-methionine <=> 2-Polyprenyl-6-methoxyphenol + S-Adenosyl-L-homocysteine (R08769, EC 2.1.1.222). Catalysed by 2-polyprenyl-6-hydroxyphenyl methylase / 3-demethylubiquinone-9 3-methyltransferase: ubiG (AZOBR_p1110048).
(6) 2-Polyprenyl-6-methoxyphenol <=> 2-Methoxy-6-all-trans-polyprenyl-1,4-benzoquinol. 2-Polyprenyl-6-methoxyphenol + Oxygen <=> 2-Methoxy-6-all-trans-polyprenyl-1,4-benzoquinol + H2O (R12658, EC 1.14.13.-). Catalysed by 2-octaprenyl-6-methoxyphenol hydroxylase: ubiH (AZOBR_10502).
(7) 2-Methoxy-6-all-trans-polyprenyl-1,4-benzoquinol <=> 5-Methoxy-2-methyl-3-(all-trans-polyprenyl)benzene-1,4-diol. S-Adenosyl-L-methionine + 2-Methoxy-6-all-trans-polyprenyl-1,4-benzoquinol <=> S-Adenosyl-L-homocysteine + 5-Methoxy-2-methyl-3-(all-trans-polyprenyl)benzene-1,4-diol (R09737, EC 2.1.1.201). Catalysed by demethylmenaquinone methyltransferase / 2-methoxy-6-polyprenyl-1,4-benzoquinol methylase: ubiE (AZOBR_10285).
(8) 5-Methoxy-2-methyl-3-(all-trans-polyprenyl)benzene-1,4-diol <=> 3-Demethylubiquinol. 5-Methoxy-2-methyl-3-(all-trans-polyprenyl)benzene-1,4-diol + Reduced acceptor + Oxygen <=> 3-Demethylubiquinol + Acceptor + H2O (R12067, EC 1.14.99.60). Catalysed by 3-demethoxyubiquinol 3-hydroxylase: AZOBR_180199, AZOBR_40151.
(9) 3-Demethylubiquinol <=> Ubiquinol. S-Adenosyl-L-methionine + 3-Demethylubiquinol <=> S-Adenosyl-L-homocysteine + Ubiquinol (R12657, EC 2.1.1.64). Catalysed by 2-polyprenyl-6-hydroxyphenyl methylase / 3-demethylubiquinone-9 3-methyltransferase: ubiG.

Reaction sequence 75 (genes listed for only part of it)
(1) Chorismate <=> 4-Hydroxybenzoate. Reaction R01302. No gene is listed for this step.
(2) 4-Hydroxybenzoate + all-trans-Polyprenyl diphosphate <=> 4-Hydroxy-3-polyprenylbenzoate. Reaction R05000 (ubiA), as in step 2 of reaction sequence 74.
(3) 4-Hydroxy-3-polyprenylbenzoate <=> 2-Polyprenylphenol. Reaction R04985 (ubiD, ubiX), as in step 3 of reaction sequence 74.
(4) 2-Polyprenylphenol <=> 2-Polyprenyl-6-hydroxyphenol. 2-Polyprenylphenol + Prephenate + Acceptor <=> 2-Polyprenyl-6-hydroxyphenol + Phenylpyruvate + CO2 + Reduced acceptor (R13439, EC 1.97.1.15). Catalysed by 2-(all-trans-polyprenyl)phenol 6-hydroxylase (prephenate) UbiU: AZOBR_p330157; 2-(all-trans-polyprenyl)phenol 6-hydroxylase (prephenate) UbiV: AZOBR_p330158.
(5) 2-Polyprenyl-6-hydroxyphenol <=> 2-Polyprenyl-6-methoxyphenol. Reaction R08769 (ubiG), as in step 5 of reaction sequence 74.
(6) 2-Polyprenyl-6-methoxyphenol <=> 2-Methoxy-6-all-trans-polyprenyl-1,4-benzoquinol. 2-Polyprenyl-6-methoxyphenol + Prephenate + Acceptor <=> 2-Methoxy-6-all-trans-polyprenyl-1,4-benzoquinol + Phenylpyruvate + CO2 + Reduced acceptor (R13440, EC 1.97.1.15). Catalysed by 2-(all-trans-polyprenyl)phenol 6-hydroxylase (prephenate) UbiU: AZOBR_p330157; 2-(all-trans-polyprenyl)phenol 6-hydroxylase (prephenate) UbiV: AZOBR_p330158.
(7) 2-Methoxy-6-all-trans-polyprenyl-1,4-benzoquinol <=> 5-Methoxy-2-methyl-3-(all-trans-polyprenyl)benzene-1,4-diol. Reaction R09737 (ubiE), as in step 7 of reaction sequence 74.
(8) 5-Methoxy-2-methyl-3-(all-trans-polyprenyl)benzene-1,4-diol <=> 3-Demethylubiquinol. 5-Methoxy-2-methyl-3-(all-trans-polyprenyl)benzene-1,4-diol + Prephenate + Acceptor <=> 3-Demethylubiquinol + Phenylpyruvate + CO2 + Reduced acceptor (R13441, EC 1.97.1.15). Catalysed by 2-(all-trans-polyprenyl)phenol 6-hydroxylase (prephenate) UbiU: AZOBR_p330157; 2-(all-trans-polyprenyl)phenol 6-hydroxylase (prephenate) UbiV: AZOBR_p330158.
(9) 3-Demethylubiquinol <=> Ubiquinol. Reaction R12657 (ubiG), as in step 9 of reaction sequence 74.

Reaction sequence 76
(1) L-Glutamine <=> Carbamoyl phosphate. 2 ATP + L-Glutamine + HCO3- + H2O <=> 2 ADP + Orthophosphate + L-Glutamate + Carbamoyl phosphate (R00575, EC 6.3.5.5). Catalysed by carbamoyl-phosphate synthase large subunit: carB (AZOBR_180250); carbamoyl-phosphate synthase small subunit: carA (AZOBR_150132).
(2) Carbamoyl phosphate <=> N-Carbamoyl-L-aspartate. Carbamoyl phosphate + L-Aspartate <=> Orthophosphate + N-Carbamoyl-L-aspartate (R01397, EC 2.1.3.2). Catalysed by aspartate carbamoyltransferase catalytic subunit: pyrB (AZOBR_p1130184).
(3) N-Carbamoyl-L-aspartate <=> (S)-Dihydroorotate. (S)-Dihydroorotate + H2O <=> N-Carbamoyl-L-aspartate (R01993, EC 3.5.2.3). Catalysed by dihydroorotase: pyrC (AZOBR_40407), pyrC (AZOBR_p1130183), AZOBR_p410001.
(4) (S)-Dihydroorotate <=> Orotate. (S)-Dihydroorotate + Quinone <=> Orotate + Hydroquinone (R01868, EC 1.3.5.2). Catalysed by dihydroorotate dehydrogenase: pyrD (AZOBR_200038).
(5) Orotate + 5-Phospho-alpha-D-ribose 1-diphosphate <=> Orotidine 5'-phosphate. Orotidine 5'-phosphate + Diphosphate <=> Orotate + 5-Phospho-alpha-D-ribose 1-diphosphate (R01870, EC 2.4.2.10). Catalysed by orotate phosphoribosyltransferase: pyrE1 (AZOBR_10536), pyrE2 (AZOBR_70015).
(6) Orotidine 5'-phosphate <=> UMP. Orotidine 5'-phosphate <=> UMP + CO2 (R00965, EC 4.1.1.23). Catalysed by orotidine-5'-phosphate decarboxylase: pyrF (AZOBR_40100).

Reaction sequence 77 (genes listed for only part of it)
(1) L-Leucine <=> 4-Methyl-2-oxopentanoate. L-Leucine + 2-Oxoglutarate <=> 4-Methyl-2-oxopentanoate + L-Glutamate (R01090, EC 2.6.1.42). Catalysed by branched-chain amino acid aminotransferase: AZOBR_200131, ilvE, pabC.
(2) 4-Methyl-2-oxopentanoate + Enzyme N6-(lipoyl)lysine => [Dihydrolipoyllysine-residue (2-methylpropanoyl)transferase] S-(3-methylbutanoyl)dihydrolipoyllysine. Reaction R07601 then R07602. No gene is listed for this step.
(3) [Dihydrolipoyllysine-residue (2-methylpropanoyl)transferase] S-(3-methylbutanoyl)dihydrolipoyllysine <=> 3-Methylbutanoyl-CoA + Enzyme N6-(dihydrolipoyl)lysine. Reaction R04097. No gene is listed for this step.
(4) Enzyme N6-(dihydrolipoyl)lysine <=> Enzyme N6-(lipoyl)lysine. Reaction R07618 (lpdA), as in step 4 of reaction sequence 43.
(5) From the product of step 3: 3-Methylbutanoyl-CoA <=> 3-Methylcrotonyl-CoA. 3-Methylbutanoyl-CoA + FAD <=> 3-Methylcrotonyl-CoA + FADH2 (R04095, EC 1.3.8.4, 1.3.8.7). Catalysed by acyl-CoA dehydrogenase: AZOBR_140098, AZOBR_p150098, AZOBR_p270137, AZOBR_p310091, AZOBR_p340217; isovaleryl-CoA dehydrogenase: AZOBR_p210012.
(6) 3-Methylcrotonyl-CoA <=> 3-Methylglutaconyl-CoA. ATP + 3-Methylcrotonyl-CoA + HCO3- <=> ADP + Orthophosphate + 3-Methylglutaconyl-CoA (R04138, EC 6.4.1.4). Catalysed by 3-methylcrotonyl-CoA carboxylase alpha subunit: AZOBR_p210006; 3-methylcrotonyl-CoA carboxylase beta subunit: AZOBR_p210008.
(7) 3-Methylglutaconyl-CoA <=> (S)-3-Hydroxy-3-methylglutaryl-CoA. (S)-3-Hydroxy-3-methylglutaryl-CoA <=> 3-Methylglutaconyl-CoA + H2O (R02085, EC 4.2.1.18). Catalysed by methylglutaconyl-CoA hydratase: AZOBR_p210007.
(8) (S)-3-Hydroxy-3-methylglutaryl-CoA <=> Acetoacetate. (S)-3-Hydroxy-3-methylglutaryl-CoA <=> Acetyl-CoA + Acetoacetate (R01360, EC 4.1.3.4). Catalysed by hydroxymethylglutaryl-CoA lyase: hmgL (AZOBR_p210005).

Reaction sequence 78 (genes listed for only part of it)
(1) Sulfur-carrier protein <=> Adenylyl-[sulfur-carrier protein]. Reaction R07459. No gene is listed for this step.
(2) Adenylyl-[sulfur-carrier protein] <=> Thiocarboxy-[sulfur-carrier protein]. Reaction R07461. No gene is listed for this step.
(3) New starting compound: Glycine <=> Iminoglycine. Glycine + Oxygen <=> Iminoglycine + Hydrogen peroxide (R07463, EC 1.4.3.19). Catalysed by glycine oxidase: thiO (AZOBR_p440105).
(4) 1-Deoxy-D-xylulose 5-phosphate + Iminoglycine + Thiocarboxy-[sulfur-carrier protein] <=> 2-[(2R,5Z)-2-Carboxy-4-methylthiazol-5(2H)-ylidene]ethyl phosphate. 1-Deoxy-D-xylulose 5-phosphate + Iminoglycine + Thiocarboxy-[sulfur-carrier protein] <=> 2-[(2R,5Z)-2-Carboxy-4-methylthiazol-5(2H)-ylidene]ethyl phosphate + Sulfur-carrier protein + 2 H2O (R10247, EC 2.8.1.10). Catalysed by thiazole synthase: thiG (AZOBR_p440103).
(5) 2-[(2R,5Z)-2-Carboxy-4-methylthiazol-5(2H)-ylidene]ethyl phosphate <=> 2-(2-Carboxy-4-methylthiazol-5-yl)ethyl phosphate. Reaction R09977. No gene is listed for this step.
(6) New starting compound: Aminoimidazole ribotide <=> 4-Amino-2-methyl-5-(phosphooxymethyl)pyrimidine. Aminoimidazole ribotide + S-Adenosyl-L-methionine <=> 4-Amino-2-methyl-5-(phosphooxymethyl)pyrimidine + 5'-Deoxyadenosine + L-Methionine + Formate + CO (R03472, EC 4.1.99.17). Catalysed by phosphomethylpyrimidine synthase: thiC (AZOBR_110003).
(7) 4-Amino-2-methyl-5-(phosphooxymethyl)pyrimidine <=> 4-Amino-5-hydroxymethyl-2-methylpyrimidine diphosphate. ATP + 4-Amino-2-methyl-5-(phosphooxymethyl)pyrimidine <=> ADP + 4-Amino-5-hydroxymethyl-2-methylpyrimidine diphosphate (R04509, EC 2.7.4.7). Catalysed by hydroxymethylpyrimidine/phosphomethylpyrimidine kinase: thiD (AZOBR_100217).
(8) 4-Amino-5-hydroxymethyl-2-methylpyrimidine diphosphate + 2-(2-Carboxy-4-methylthiazol-5-yl)ethyl phosphate <=> Thiamin monophosphate. 4-Amino-5-hydroxymethyl-2-methylpyrimidine diphosphate + 2-(2-Carboxy-4-methylthiazol-5-yl)ethyl phosphate <=> Thiamin monophosphate + Diphosphate + CO2 (R10712, EC 2.5.1.3). Catalysed by thiamine-phosphate pyrophosphorylase: thiE1 (AZOBR_110010), thiE2 (AZOBR_150017).
(9) Thiamin monophosphate <=> Thiamin diphosphate. ATP + Thiamin monophosphate <=> ADP + Thiamin diphosphate (R00617, EC 2.7.4.16). Catalysed by thiamine-monophosphate kinase: thiL (AZOBR_140246).

Reaction sequence 79 (genes listed for only part of it)
(1) Nitrogen <=> Ammonia. 16 ATP + Nitrogen + 8 Reduced ferredoxin + 8 H+ + 16 H2O <=> 16 Orthophosphate + 16 ADP + 8 Oxidized ferredoxin + 2 Ammonia + Hydrogen (R05185, EC 1.18.6.1). Catalysed by nitrogenase molybdenum-iron protein alpha chain: nifD (AZOBR_70127); nitrogenase iron protein NifH: nifH (AZOBR_70128); nitrogenase molybdenum-iron protein beta chain: nifK (AZOBR_70126). Alternatively: 12 Reduced ferredoxin + 12 H+ + Nitrogen + 40 ATP + 40 H2O <=> 12 Oxidized ferredoxin + 3 Hydrogen + 2 Ammonia + 40 ADP + 40 Orthophosphate (R12084, EC 1.18.6.2). Catalysed by vanadium-dependent nitrogenase alpha chain: nifD (AZOBR_p350020); vanadium-dependent nitrogenase beta chain: nifK (AZOBR_p350022); vanadium nitrogenase delta subunit: vnfG (AZOBR_p350021).
(2) Ammonia <=> Hydroxylamine. Reaction R00148. No gene is listed for this step.
(3) Hydroxylamine <=> Nitrite. Reaction R10164. No gene is listed for this step.
(4) Nitrite <=> Nitric oxide. Reaction R00783 (aniA), as in step 2 of reaction sequence 18. Alternatively: Reaction R00785 (aniA), as in step 2 of reaction sequence 18.
(5) Nitric oxide <=> Nitrous oxide. Reaction R00294 (norC, norB), as in step 3 of reaction sequence 18.
(6) Nitrous oxide <=> Nitrogen. Reaction R02804 (nosZ), as in step 4 of reaction sequence 18.
(7) From the product of step 4: Nitric oxide + Ammonia <=> Hydrazine. Reaction R09799. No gene is listed for this step.
(8) Hydrazine <=> Nitrogen. Reaction R07174. No gene is listed for this step.

Reaction sequence 80 (genes listed for only part of it)
(1) Phosphoenolpyruvate + D-Erythrose 4-phosphate <=> 2-Dehydro-3-deoxy-D-arabino-heptonate 7-phosphate. Phosphoenolpyruvate + D-Erythrose 4-phosphate + H2O <=> 2-Dehydro-3-deoxy-D-arabino-heptonate 7-phosphate + Orthophosphate (R01826, EC 2.5.1.54). Catalysed by 3-deoxy-7-phosphoheptulonate synthase: aroF (AZOBR_140169).
(2) 2-Dehydro-3-deoxy-D-arabino-heptonate 7-phosphate <=> 3-Dehydroquinate. Reaction R03083. No gene is listed for this step.
(3) 3-Dehydroquinate <=> 3-Dehydroshikimate. 3-Dehydroquinate <=> 3-Dehydroshikimate + H2O (R03084, EC 4.2.1.10). Catalysed by 3-dehydroquinate dehydratase II: aroQ (AZOBR_180032).
(4) 3-Dehydroshikimate <=> Shikimate. Shikimate + NADP+ <=> 3-Dehydroshikimate + NADPH + H+ (R02413, EC 1.1.1.25). Catalysed by shikimate dehydrogenase: aroE (AZOBR_10392).
(5) Shikimate <=> Shikimate 3-phosphate. Reaction R02412. No gene is listed for this step.
(6) Shikimate 3-phosphate <=> 5-O-(1-Carboxyvinyl)-3-phosphoshikimate. Phosphoenolpyruvate + Shikimate 3-phosphate <=> Orthophosphate + 5-O-(1-Carboxyvinyl)-3-phosphoshikimate (R03460, EC 2.5.1.19). Catalysed by 3-phosphoshikimate 1-carboxyvinyltransferase: aroA (AZOBR_40090).
(7) 5-O-(1-Carboxyvinyl)-3-phosphoshikimate <=> Chorismate. 5-O-(1-Carboxyvinyl)-3-phosphoshikimate <=> Chorismate + Orthophosphate (R01714, EC 4.2.3.5). Catalysed by chorismate synthase: aroC (AZOBR_150090).

Reaction sequence 81 (genes listed for only part of it)
(1) L-Aspartate <=> Iminoaspartate. L-Aspartate + Oxygen <=> Iminoaspartate + Hydrogen peroxide (R00481, EC 1.4.3.16). Catalysed by L-aspartate oxidase: nadB (AZOBR_p1100108).
(2) Iminoaspartate <=> Quinolinate. Quinolinate + 2 H2O + Orthophosphate <=> Iminoaspartate + Glycerone phosphate (R04292, EC 2.5.1.72). Catalysed by quinolinate synthase: nadA (AZOBR_p1110003).
(3) Quinolinate <=> Nicotinate D-ribonucleotide. Reaction R03348. No gene is listed for this step.
(4) Nicotinate D-ribonucleotide <=> Deamino-NAD+. ATP + Nicotinate D-ribonucleotide <=> Diphosphate + Deamino-NAD+ (R03005, EC 2.7.7.18). Catalysed by nicotinate-nucleotide adenylyltransferase: AZOBR_40318.
(5) Deamino-NAD+ <=> NAD+. ATP + Deamino-NAD+ + Ammonia <=> AMP + Diphosphate + NAD+ (R00189, EC 6.3.1.5). Catalysed by NAD+ synthase: AZOBR_40349, AZOBR_p1110150. Alternatively: ATP + Deamino-NAD+ + L-Glutamine + H2O <=> AMP + Diphosphate + NAD+ + L-Glutamate (R00257, EC 6.3.5.1). Catalysed by NAD+ synthase (glutamine-hydrolysing): nadE (AZOBR_p170147).

Reaction sequence 82 (genes listed for only part of it)
(1) D-Erythrose 4-phosphate <=> 4-Phospho-D-erythronate. Reaction R01825. No gene is listed for this step.
(2) 4-Phospho-D-erythronate <=> 2-Oxo-3-hydroxy-4-phosphobutanoate. Reaction R04210. No gene is listed for this step.
(3) 2-Oxo-3-hydroxy-4-phosphobutanoate <=> O-Phospho-4-hydroxy-L-threonine. O-Phospho-4-hydroxy-L-threonine + 2-Oxoglutarate <=> 2-Oxo-3-hydroxy-4-phosphobutanoate + L-Glutamate (R05085, EC 2.6.1.52). Catalysed by phosphoserine aminotransferase: serC.
(4) O-Phospho-4-hydroxy-L-threonine <=> 2-Amino-3-oxo-4-phosphonooxybutyrate. O-Phospho-4-hydroxy-L-threonine + NAD+ <=> 2-Amino-3-oxo-4-phosphonooxybutyrate + NADH + H+ (R05681, EC 1.1.1.262). Catalysed by 4-hydroxythreonine-4-phosphate dehydrogenase: pdxA (AZOBR_p130179).
(5) 2-Amino-3-oxo-4-phosphonooxybutyrate <=> 3-Amino-2-oxopropyl phosphate. 2-Amino-3-oxo-4-phosphonooxybutyrate <=> 3-Amino-2-oxopropyl phosphate + CO2 (R07406, EC 1.1.1.262). Catalysed by 4-hydroxythreonine-4-phosphate dehydrogenase: pdxA.
(6) 3-Amino-2-oxopropyl phosphate <=> Pyridoxine phosphate. 3-Amino-2-oxopropyl phosphate + 1-Deoxy-D-xylulose 5-phosphate <=> Pyridoxine phosphate + Orthophosphate + 2 H2O (R05838, EC 2.6.99.2). Catalysed by pyridoxine 5-phosphate synthase: pdxJ (AZOBR_p1170088).
(7) Pyridoxine phosphate <=> Pyridoxal phosphate. Pyridoxine phosphate + Oxygen <=> Hydrogen peroxide + Pyridoxal phosphate (R00278, EC 1.4.3.5). Catalysed by pyridoxamine 5'-phosphate oxidase: pdxH (AZOBR_140052).

Reaction sequence 83 (genes listed for only part of it)
(1) D-Glucose 1-phosphate <=> ADP-glucose. Reaction R00948 (glgC), as in step 3 of reaction sequence 36.
(2) ADP-glucose <=> Amylose. Reaction R02421 (glgA), as in step 4 of reaction sequence 36.
(3) Amylose <=> Starch. Reaction R02110 (glgB), as in step 5 of reaction sequence 36.
(4) Starch <=> Maltodextrin. Starch + n H2O <=> (n+1) Maltodextrin (R11261, EC 3.2.1.68). Catalysed by isoamylase: glgX1 (AZOBR_140110), glgX1 (AZOBR_190016), glgX (AZOBR_p1120007).
(5) Maltodextrin <=> 1-alpha-D-[(1->4)-alpha-D-Glucosyl](n-1)-alpha-D-glucopyranoside (R01824, EC 5.4.99.15). Catalysed by (1->4)-alpha-D-glucan 1-alpha-D-glucosylmutase: AZOBR_p140016.
(6) 1-alpha-D-[(1->4)-alpha-D-Glucosyl](n-1)-alpha-D-glucopyranoside <=> alpha,alpha-Trehalose. Reaction R11256. No gene is listed for this step.

Reaction sequence 84 (genes listed for only part of it)
(1) L-Glutamate <=> 4-Aminobutanoate. Reaction R00261. No gene is listed for this step.
(2) 4-Aminobutanoate <=> Succinate semialdehyde. 4-Aminobutanoate + 2-Oxoglutarate <=> Succinate semialdehyde + L-Glutamate (R01648, EC 2.6.1.19). Catalysed by 4-aminobutyrate aminotransferase / (S)-3-amino-2-methylpropionate transaminase / 5-aminovalerate transaminase: gabT. Alternatively: 4-Aminobutanoate + Pyruvate <=> Succinate semialdehyde + L-Alanine (R10178, EC 2.6.1.96). Catalysed by 4-aminobutyrate---pyruvate transaminase: AZOBR_40214.
(3) Succinate semialdehyde <=> Succinate. Succinate semialdehyde + NAD+ + H2O <=> Succinate + NADH + H+ (R00713, EC 1.2.1.16). Catalysed by succinate-semialdehyde dehydrogenase / glutarate-semialdehyde dehydrogenase: gabD. Alternatively: Succinate semialdehyde + NADP+ + H2O <=> Succinate + NADPH + H+ (R00714, EC 1.2.1.16, 1.2.1.79). Catalysed by succinate-semialdehyde dehydrogenase / glutarate-semialdehyde dehydrogenase: gabD.

Reaction sequence 85 (genes listed for only part of it)
(1) Uracil <=> 5,6-Dihydrouracil. Reaction R00978 or R00977. No gene is listed for this step.
(2) 5,6-Dihydrouracil <=> 3-Ureidopropionate. 5,6-Dihydrouracil + H2O <=> 3-Ureidopropionate (R02269, EC 3.5.2.2). Catalysed by dihydropyrimidinase: hyuA1 (AZOBR_p210124).
(3) 3-Ureidopropionate <=> beta-Alanine. 3-Ureidopropionate + H2O <=> beta-Alanine + CO2 + Ammonia (R00905, EC 3.5.1.6). Catalysed by beta-ureidopropionase / N-carbamoyl-L-amino-acid hydrolase: amaB (AZOBR_p210187), AZOBR_p360007.
(4) New starting compound: Thymine <=> (R)-5,6-Dihydrothymine. Reaction R01415 or R11026. No gene is listed for this step.
(5) (R)-5,6-Dihydrothymine <=> (R)-3-Ureidoisobutyrate. (R)-5,6-Dihydrothymine + H2O <=> (R)-3-Ureidoisobutyrate (R03055, EC 3.5.2.2). Catalysed by dihydropyrimidinase: hyuA1.
(6) (R)-3-Ureidoisobutyrate <=> (R)-3-Amino-2-methylpropanoate. (R)-3-Ureidoisobutyrate + H2O <=> (R)-3-Amino-2-methylpropanoate + CO2 + Ammonia (R04666, EC 3.5.1.6). Catalysed by beta-ureidopropionase / N-carbamoyl-L-amino-acid hydrolase: amaB, AZOBR_p360007.

Reaction sequence 86
(1) Sulfate <=> Adenylyl sulfate. ATP + Sulfate <=> Diphosphate + Adenylyl sulfate (R00529, EC 2.7.7.4). Catalysed by bifunctional enzyme CysN/CysC: cysN-cysC (AZOBR_140268), AZOBR_p60079; sulfate adenylyltransferase subunit 2: cysD (AZOBR_140267), AZOBR_p60080.
(2) Adenylyl sulfate <=> 3'-Phosphoadenylyl sulfate. ATP + Adenylyl sulfate <=> ADP + 3'-Phosphoadenylyl sulfate (R00509, EC 2.7.1.25). Catalysed by bifunctional enzyme CysN/CysC: cysN-cysC, AZOBR_p60079.
(3) 3'-Phosphoadenylyl sulfate <=> Sulfite. Thioredoxin + 3'-Phosphoadenylyl sulfate <=> Thioredoxin disulfide + Sulfite + Adenosine 3',5'-bisphosphate (R02021, EC 1.8.4.8). Catalysed by phosphoadenosine phosphosulfate reductase: cysH (AZOBR_140266).
(4) Sulfite <=> Hydrogen sulfide. Hydrogen sulfide + 3 NADP+ + 3 H2O <=> Sulfite + 3 NADPH + 3 H+ (R00858, EC 1.8.1.2). Catalysed by sulfite reductase (NADPH) hemoprotein beta-component: AZOBR_140262.

Reaction sequence 87 (genes listed for only part of it)
(1) Xanthine <=> Urate. Reaction R02103 (AZOBR_p150088, AZOBR_p310327, AZOBR_p1130173, AZOBR_p150089, AZOBR_p310328, AZOBR_110028, AZOBR_110029, AZOBR_p1130174, AZOBR_p150090, yagT), as in step 7 of reaction sequence 20.
(2) Urate <=> 5-Hydroxyisourate. Urate + NADH + H+ + Oxygen <=> 5-Hydroxyisourate + NAD+ + H2O (R09514, EC 1.14.13.113). Catalysed by FAD-dependent urate hydroxylase: AZOBR_p270296.
(3) 5-Hydroxyisourate <=> 5-Hydroxy-2-oxo-4-ureido-2,5-dihydro-1H-imidazole-5-carboxylate. 5-Hydroxyisourate + H2O <=> 5-Hydroxy-2-oxo-4-ureido-2,5-dihydro-1H-imidazole-5-carboxylate (R06601, EC 3.5.2.17). Catalysed by 5-hydroxyisourate hydrolase: AZOBR_p1100098, AZOBR_p210140.
(4) 5-Hydroxy-2-oxo-4-ureido-2,5-dihydro-1H-imidazole-5-carboxylate <=> (S)-Allantoin. Reaction R06604. No gene is listed for this step.
(5) (S)-Allantoin <=> Allantoate. (S)-Allantoin + H2O <=> Allantoate (R02425, EC 3.5.2.5). Catalysed by allantoinase: AZOBR_200193.
(6) Allantoate <=> Urea. Reaction R02422. No gene is listed for this step.

Reaction sequence 88 (genes listed for only part of it)
(1) D-Galactonate <=> 2-Dehydro-3-deoxy-D-galactonate. D-Galactonate <=> 2-Dehydro-3-deoxy-D-galactonate + H2O (R03033, EC 4.2.1.6). Catalysed by galactonate dehydratase: AZOBR_50058, AZOBR_p270258.
(2) 2-Dehydro-3-deoxy-D-galactonate <=> 2-Dehydro-3-deoxy-6-phospho-D-galactonate. Reaction R03387. No gene is listed for this step.
(3) 2-Dehydro-3-deoxy-6-phospho-D-galactonate <=> D-Glyceraldehyde 3-phosphate. 2-Dehydro-3-deoxy-6-phospho-D-galactonate <=> Pyruvate + D-Glyceraldehyde 3-phosphate (R01064, EC 4.1.2.21). Catalysed by 2-dehydro-3-deoxyphosphogalactonate aldolase: dgoA (AZOBR_p210117).
(4) D-Glyceraldehyde 3-phosphate <=> 3-Phospho-D-glyceroyl phosphate. Reaction R01061 (gapB), as in step 6 of reaction sequence 5.
(5) 3-Phospho-D-glyceroyl phosphate <=> 3-Phospho-D-glycerate. Reaction R01512 (pgk), as in step 7 of reaction sequence 5.

Reaction sequence 89 (genes listed for only part of it)
(1) Nicotinate <=> 6-Hydroxynicotinate. Reaction R09473. No gene is listed for this step.
(2) 6-Hydroxynicotinate <=> 2,5-Dihydroxypyridine. Reaction R08764. No gene is listed for this step.
(3) 2,5-Dihydroxypyridine <=> N-Formylmaleamic acid. 2,5-Dihydroxypyridine + Oxygen <=> N-Formylmaleamic acid (R09125, EC 1.13.11.9). Catalysed by 2,5-dihydroxypyridine 5,6-dioxygenase: AZOBR_p480011.
(4) N-Formylmaleamic acid <=> Maleamate. N-Formylmaleamic acid + H2O <=> Maleamate + Formate (R09126, EC 3.5.1.106). Catalysed by N-formylmaleamate deformylase: AZOBR_p480010.
(5) Maleamate <=> Maleic acid. Maleic acid + Ammonia <=> Maleamate + H2O (R03540, EC 3.5.1.107). Catalysed by maleamate amidohydrolase: AZOBR_p230065, AZOBR_p230071, AZOBR_p480012.
(6) Maleic acid <=> Fumarate (R01087, EC 5.2.1.1). Catalysed by maleate isomerase: conserved hypothetical protein (AZOBR_p210125), AZOBR_p480009.

Reaction sequence 90 (genes listed for only part of it)
(1) Betaine <=> N,N-Dimethylglycine. Reaction R13016. No gene is listed for this step.
(2) N,N-Dimethylglycine <=> Sarcosine. Reaction R01564 or R01565 or R13028. No gene is listed for this step.
(3) Sarcosine <=> Glycine. Sarcosine + H2O + Oxygen <=> Glycine + Formaldehyde + Hydrogen peroxide (R00610, EC 1.5.3.1). Catalysed by sarcosine oxidase, subunit beta: soxB (AZOBR_p270303); sarcosine oxidase, subunit delta: soxD (AZOBR_p270302); sarcosine oxidase, subunit gamma: AZOBR_p270299. Alternatively: Sarcosine + Tetrahydrofolate + Oxygen <=> Glycine + 5,10-Methylenetetrahydrofolate + Hydrogen peroxide (R12967, EC 1.5.3.24). Catalysed by sarcosine oxidase, subunit beta: soxB; sarcosine oxidase, subunit delta: soxD; sarcosine oxidase, subunit gamma: AZOBR_p270299.
(4) Glycine <=> L-Serine. 5,10-Methylenetetrahydrofolate + Glycine + H2O <=> Tetrahydrofolate + L-Serine (R00945, EC 2.1.2.1). Catalysed by glycine hydroxymethyltransferase: glyA (AZOBR_140239).
(5) L-Serine <=> Pyruvate. L-Serine <=> Pyruvate + Ammonia (R00220, EC 4.3.1.19). Catalysed by threonine dehydratase: AZOBR_100164, AZOBR_150167.

Reaction sequence 91
(1) L-Ornithine <=> L-Glutamate 5-semialdehyde. L-Ornithine + 2-Oxoglutarate <=> L-Glutamate 5-semialdehyde + L-Glutamate (R00667, EC 2.6.1.13). Catalysed by ornithine--oxo-acid transaminase: rocD (AZOBR_p1120038).
(2) L-Glutamate 5-semialdehyde <=> (S)-1-Pyrroline-5-carboxylate. L-Glutamate 5-semialdehyde <=> (S)-1-Pyrroline-5-carboxylate + H2O (R03314). Non-enzymatic.
(3) (S)-1-Pyrroline-5-carboxylate <=> L-Proline. L-Proline + NAD+ <=> (S)-1-Pyrroline-5-carboxylate + NADH + H+ (R01248, EC 1.5.1.2). Catalysed by pyrroline-5-carboxylate reductase: proC. Alternatively: Reaction R01251 (proC), as in step 4 of reaction sequence 40.
(4) L-Proline <=> (S)-1-Pyrroline-5-carboxylate. Reaction R01253 (putA), as in step 1 of reaction sequence 53.

Reaction sequence 92 (genes listed for only part of it)
(1) D-Glyceraldehyde 3-phosphate <=> (5-Formylfuran-3-yl)methyl phosphate. (5-Formylfuran-3-yl)methyl phosphate + Orthophosphate + 2 H2O <=> 2 D-Glyceraldehyde 3-phosphate (R10935, EC 4.2.3.153). Catalysed by (5-formylfuran-3-yl)methyl phosphate synthase: AZOBR_p270097.
(2) (5-Formylfuran-3-yl)methyl phosphate <=> [5-(Aminomethyl)furan-3-yl]methyl phosphate. Reaction R11038. No gene is listed for this step.
(3) [5-(Aminomethyl)furan-3-yl]methyl phosphate <=> [5-(Aminomethyl)furan-3-yl]methyl diphosphate. [5-(Aminomethyl)furan-3-yl]methyl phosphate + ATP <=> [5-(Aminomethyl)furan-3-yl]methyl diphosphate + ADP (R11039, EC 2.7.4.31). Catalysed by 5-(aminomethyl)-3-furanmethanol phosphate kinase: AZOBR_p270100.
(4) New starting compound: L-Tyrosine <=> Tyramine. Reaction R00736. No gene is listed for this step.
(5) Tyramine <=> gamma-Glutamyltyramine. ATP + Tyramine + L-Glutamate <=> ADP + Orthophosphate + gamma-Glutamyltyramine (R10902, EC 6.3.4.24). Catalysed by tyramine---L-glutamate ligase: AZOBR_p270078.
(6) [5-(Aminomethyl)furan-3-yl]methyl diphosphate + gamma-Glutamyltyramine <=> (4-{4-[2-(gamma-L-Glutamylamino)ethyl]phenoxymethyl}furan-2-yl)methanamine. [5-(Aminomethyl)furan-3-yl]methyl diphosphate + gamma-Glutamyltyramine <=> (4-{4-[2-(gamma-L-Glutamylamino)ethyl]phenoxymethyl}furan-2-yl)methanamine + Diphosphate (R11040, EC 2.5.1.131). Catalysed by (4-(4-[2-(gamma-L-glutamylamino)ethyl]phenoxymethyl)furan-2-yl)methanamine synthase: AZOBR_p270077.

Reaction sequence 93 (genes listed for only part of it)
(1) D-Ribulose 5-phosphate <=> D-Arabinose 5-phosphate. D-Arabinose 5-phosphate <=> D-Ribulose 5-phosphate (R01530, EC 5.3.1.13). Catalysed by arabinose-5-phosphate isomerase: kpsF (AZOBR_p1110041).
(2) D-Arabinose 5-phosphate <=> 3-Deoxy-D-manno-octulosonate 8-phosphate. 3-Deoxy-D-manno-octulosonate 8-phosphate + Orthophosphate <=> Phosphoenolpyruvate + D-Arabinose 5-phosphate + H2O (R03254, EC 2.5.1.55). Catalysed by 2-dehydro-3-deoxyphosphooctonate aldolase (KDO 8-P synthase): kdsA (AZOBR_100318).
(3) 3-Deoxy-D-manno-octulosonate 8-phosphate <=> 3-Deoxy-D-manno-octulosonate. Reaction R03350. No gene is listed for this step.
(4) 3-Deoxy-D-manno-octulosonate <=> CMP-3-deoxy-D-manno-octulosonate. CTP + 3-Deoxy-D-manno-octulosonate <=> Diphosphate + CMP-3-deoxy-D-manno-octulosonate (R03351, EC 2.7.7.38). Catalysed by 3-deoxy-manno-octulosonate cytidylyltransferase (CMP-KDO synthetase): kdsB (AZOBR_40271).

Reaction sequence 94 (genes listed for only part of it)
(1) Tetrahydrofolate <=> 5,10-Methylenetetrahydrofolate. Reaction R00945 (glyA), as in step 4 of reaction sequence 90.
(2) 5,10-Methylenetetrahydrofolate <=> 5,10-Methenyltetrahydrofolate. 5,10-Methylenetetrahydrofolate + NADP+ <=> 5,10-Methenyltetrahydrofolate + NADPH (R01220, EC 1.5.1.5). Catalysed by methylenetetrahydrofolate dehydrogenase (NADP+) / methenyltetrahydrofolate cyclohydrolase: folD (AZOBR_10134).
(3) 5,10-Methenyltetrahydrofolate <=> 10-Formyltetrahydrofolate. 5,10-Methenyltetrahydrofolate + H2O <=> 10-Formyltetrahydrofolate + H+ (R01655, EC 3.5.4.9). Catalysed by methylenetetrahydrofolate dehydrogenase (NADP+) / methenyltetrahydrofolate cyclohydrolase: folD.
(4) 10-Formyltetrahydrofolate <=> Tetrahydrofolate. Reaction R00943. No gene is listed for this step.

Reaction sequence 95 (genes listed for only part of it)
(1) Pyruvate <=> (R)-2-Methylmalate. Reaction R07399. No gene is listed for this step.
(2) (R)-2-Methylmalate <=> 2-Methylmaleate. (R)-2-Methylmalate <=> 2-Methylmaleate + H2O (R03896, EC 4.2.1.35). Catalysed by 3-isopropylmalate/(R)-2-methylmalate dehydratase large subunit: leuC; 3-isopropylmalate/(R)-2-methylmalate dehydratase small subunit: leuD.
(3) 2-Methylmaleate <=> D-erythro-3-Methylmalate. 2-Methylmaleate + H2O <=> D-erythro-3-Methylmalate (R03898, EC 4.2.1.35). Catalysed by 3-isopropylmalate/(R)-2-methylmalate dehydratase large subunit: leuC; 3-isopropylmalate/(R)-2-methylmalate dehydratase small subunit: leuD.
(4) D-erythro-3-Methylmalate <=> 2-Oxobutanoate. 2-Oxobutanoate + CO2 + NADH + H+ <=> D-erythro-3-Methylmalate + NAD+ (R00994, EC 1.1.1.85). Catalysed by 3-isopropylmalate dehydrogenase: leuB.

Reaction sequence 96 (genes listed for only part of it)
(1) Glycine + Lipoylprotein <=> [Protein]-S8-aminomethyldihydrolipoyllysine + CO2. Reaction R03425. No gene is listed for this step.
(2) [Protein]-S8-aminomethyldihydrolipoyllysine + Tetrahydrofolate <=> Dihydrolipoylprotein + 5,10-Methylenetetrahydrofolate + Ammonia (R04125, EC 2.1.2.10). Catalysed by glycine cleavage system T protein (aminomethyltransferase): gcvT (AZOBR_150031).

The pathway described above: Metabolic pathways - Azospirillum baldaniorum Sp245
KEGG pathway abs01100
